AGORA2 Streptococcus agalactiae CCUG 37740: Histidine metabolism
Organism: Streptococcus agalactiae CCUG 37740
13 reactions and 6 genes.

1. ATP phosphoribosyltransferase (ATPPRT), EC 2.4.2.17
   ATP + 5-Phospho-alpha-D-ribose 1-diphosphate -> Diphosphate + 1-(5-Phosphoribosyl)-ATP  (cytosol)
   MetaNetX MNXR68424

2. phosphoribosyl-ATP pyrophosphatase (PRATPP), EC 3.6.1.31
   H2O + 1-(5-Phosphoribosyl)-ATP -> H+ + Diphosphate + 1-(5-Phosphoribosyl)-AMP  (cytosol)
   MetaNetX MNXR4426

3. phosphoribosyl-AMP cyclohydrolase (PRAMPC), EC 3.5.4.19
   H2O + 1-(5-Phosphoribosyl)-AMP -> 1-(5-Phosphoribosyl)-5-[(5-phosphoribosylamino)methylideneamino]imidazole-4-carboxamide  (cytosol)
   MetaNetX MNXR4424

4. 1-(5-phosphoribosyl)-5-[(5-phosphoribosylamino)methylideneamino)imidazole-4-carboxamide isomerase (PRMICI), EC 5.3.1.16
   1-(5-Phosphoribosyl)-5-[(5-phosphoribosylamino)methylideneamino]imidazole-4-carboxamide <-> 5-[(5-phospho-1-deoxyribulos-1-ylamino)methylideneamino]-1-(5-phosphoribosyl)imidazole-4-carboxamide  (cytosol)
   MetaNetX MNXR4439

5. Imidazole-glycerol-3-phosphate synthase (IG3PS), EC 2.4.2.-
   L-glutamine + 5-[(5-phospho-1-deoxyribulos-1-ylamino)methylideneamino]-1-(5-phosphoribosyl)imidazole-4-carboxamide -> 5-Amino-1-(5-Phospho-D-ribosyl)imidazole-4-carboxamide + D-erythro-1-(Imidazol-4-yl)glycerol 3-phosphate + L-glutamate + H+  (cytosol)
   MetaNetX MNXR31741

6. imidazoleglycerol-phosphate dehydratase (IGPDH), EC 4.2.1.19
   D-erythro-1-(Imidazol-4-yl)glycerol 3-phosphate -> H2O + 3-(Imidazol-4-yl)-2-oxopropyl phosphate  (cytosol)
   MetaNetX MNXR3090

7. Histidinol-phosphate aminotransferase (EC 2.6.1.9) (HSTPTr)
   2-Oxoglutarate + L-Histidinol phosphate <-> L-glutamate + 3-(Imidazol-4-yl)-2-oxopropyl phosphate  (cytosol)
   MetaNetX MNXR31722

8. formimidoylglutamase (FGLU), EC 3.5.3.8
   N-Formimidoyl-L-glutamate + H2O + H+ -> Formamide + L-glutamate  (cytosol)
   Genes: SAG0063_RS120245
   MetaNetX MNXR33152

9. histidinol-phosphatase (HISTP), EC 3.1.3.15
   H2O + L-Histidinol phosphate -> L-Histidinol + phosphate  (cytosol)
   Genes: 1105260.3.491_11.peg
   MetaNetX MNXR2969

10. histidinol dehydrogenase (HISTD), EC 1.1.1.23
   H2O + L-Histidinol + 2 NAD+ -> 3 H+ + L-histidine + 2 NADH  (cytosol)
   MetaNetX MNXR2968

11. Histidine Decarboxylase (HISDC), EC 4.1.1.22, 4.1.1.28
   H+ + L-histidine -> CO2 + Histamine  (cytosol)
   Genes: SAG0063_RS113025 or WP_000019267.1
   Rhea 20843; KEGG R01167; MetaNetX MNXR100581

12. Imidazole Acetaldeyde Dehydrogenase (IMACTD), EC 1.2.1.3
   H2O + imidazole-4-acetaldehyde + NAD+ -> 2 H+ + imidazol-4-ylacetate + NADH  (cytosol)
   Genes: WP_000323650.1
   Rhea 31062; KEGG R04065; MetaNetX MNXR95745

13. N-Formyl-L-aspartate amidohydrolase (NFASPAH)
   H2O + N-Formyl-L-aspartate <-> L-aspartate + Formate  (cytosol)
   Genes: SAG0063_RS113860